Valine, leucine and isoleucine degradation in Blastococcus saxobsidens (strain DD2)
Subsystem of Path2Models BMID000000140950, a genome-scale metabolic model of Blastococcus saxobsidens (strain DD2). It holds 27 reactions and 34 genes.
The model assigns no subsystems; reactions are grouped by the KEGG pathway of their KEGG reaction, so a group may be only a fragment of its pathway. Arrows are two-way because the pipeline did not curate directions.

1. succinyl-CoA:acetoacetate CoA-transferase, EC 2.8.3.5
   acetoacetate + succinyl-CoA(5-) <=> acetoacetyl-CoA(4-) + succinate(2-)  (intracellular)
   Genes: BLASA_2980 or BLASA_2981

2. Acetyl-CoA:acetyl-CoA C-acetyltransferase, EC 2.3.1.16, 2.3.1.9
   CoA + acetoacetyl-CoA(4-) <=> 2 acetyl-CoA(4-)  (intracellular)
   Genes: BLASA_0277 or BLASA_0792 or BLASA_3601 or BLASA_3896 or BLASA_4376

3. (S)-3-hydroxy-3-methylglutaryl-CoA acetoacetate-lyase (acetyl-CoA-forming), EC 4.1.3.4
   acetoacetate + acetyl-CoA(4-) <=> (3S)-3-hydroxy-3-methylglutaryl-CoA(5-)  (intracellular)
   Genes: BLASA_4991

4. (S)-3-Hydroxy-3-methylglutaryl-CoA hydro-lyase (trans-3-methylglutaconyl-CoA-forming), EC 4.2.1.18
   H2O + 3-methylglutaconyl-CoA <=> (3S)-3-hydroxy-3-methylglutaryl-CoA(5-)  (intracellular)
   Genes: BLASA_1587

5. R07600, EC 1.2.4.4
   H(+) + [Dihydrolipoyllysine-residue (2-methylpropanoyl)transferase] S-(2-methylpropanoyl)dihydrolipoyllysine + Thiamine diphosphate <=> 2-Methyl-1-hydroxypropyl-TPP + Enzyme N6-(lipoyl)lysine  (intracellular)
   Genes: BLASA_1451

6. R07599, EC 1.2.4.4
   2 H(+) + 3-methyl-2-oxobutanoate + Thiamine diphosphate <=> CO(2) + 2-Methyl-1-hydroxypropyl-TPP  (intracellular)
   Genes: BLASA_1451

7. R07603, EC 1.2.4.4
   2 H(+) + (S)-3-methyl-2-oxovalerate + Thiamine diphosphate <=> CO(2) + 2-Methyl-1-hydroxybutyl-TPP  (intracellular)
   Genes: BLASA_1451 or BLASA_1301 or BLASA_2089 or BLASA_4164

8. R07604, EC 1.2.4.4
   H(+) + [Dihydrolipoyllysine-residue (2-methylpropanoyl)transferase] S-(2-methylbutanoyl)dihydrolipoyllysine + Thiamine diphosphate <=> 2-Methyl-1-hydroxybutyl-TPP + Enzyme N6-(lipoyl)lysine  (intracellular)
   Genes: BLASA_1451 or BLASA_1301 or BLASA_2089 or BLASA_4164

9. enzyme N6-(dihydrolipoyl)lysine:NAD+ oxidoreductase, EC 1.8.1.4
   H(+) + NADH(2-) + Enzyme N6-(lipoyl)lysine <=> dihydrolipoylprotein + NAD(+)  (intracellular)
   Genes: BLASA_1301 or BLASA_2089 or BLASA_4164 or BLASA_2088 or BLASA_3982 or BLASA_4433 or BLASA_4434 or BLASA_1451 or BLASA_1978 or BLASA_4717 or BLASA_4718 or BLASA_4719

10. (S)-2-methylbutanoyl-CoA:enzyme N6-(dihydrolipoyl)lysine S-(2-methylbutanoyl)transferase, EC 2.3.1.168
   dihydrolipoylprotein + 2-methylbutanoyl-CoA <=> CoA + [Dihydrolipoyllysine-residue (2-methylpropanoyl)transferase] S-(2-methylbutanoyl)dihydrolipoyllysine  (intracellular)
   Genes: BLASA_1301 or BLASA_1451 or BLASA_2089 or BLASA_4164

11. 3-Hydroxy-2-methylpropanoate:NAD+ oxidoreductase, EC 1.1.1.31, 1.1.1.35
   3-hydroxy-2-isobutyrate + NAD(+) <=> H(+) + NADH(2-) + (S)-methylmalonate semialdehyde  (intracellular)
   Genes: BLASA_1239

12. (2S,3S)-3-hydroxy-2-methylbutanoyl-CoA:NAD+ oxidoreductase, EC 1.1.1.178, 1.1.1.35
   H(+) + NADH(2-) + 2-methylacetoacetyl-CoA(4-) <=> (2S,3S)-3-hydroxy-2-methylbutanoyl-CoA(4-) + NAD(+)  (intracellular)
   Genes: BLASA_1239

13. (2S,3S)-3-Hydroxy-2-methylbutanoyl-CoA hydro-liase, EC 4.2.1.17
   H2O + 2-methylbut-2-enoyl-CoA <=> (2S,3S)-3-hydroxy-2-methylbutanoyl-CoA(4-)  (intracellular)
   Genes: BLASA_1239 or BLASA_3031 or BLASA_3568

14. L-Valine:NAD+ oxidoreductase(deaminating), EC 1.4.1.23, 1.4.1.9
   H(+) + NADH(2-) + NH4(+) + 3-methyl-2-oxobutanoate <=> L-valine zwitterion + H2O + NAD(+)  (intracellular)
   Genes: BLASA_4637 or BLASA_3734

15. L-leucine:NAD+ oxidoreductase (deaminating), EC 1.4.1.9
   H(+) + NADH(2-) + NH4(+) + 4-methyl-2-oxopentanoate <=> L-leucine zwitterion + H2O + NAD(+)  (intracellular)
   Genes: BLASA_3734

16. L-Leucine:2-oxoglutarate aminotransferase, EC 2.6.1.42, 2.6.1.6, 2.6.1.67
   4-methyl-2-oxopentanoate + L-glutamate <=> L-leucine zwitterion + 2-oxoglutarate  (intracellular)
   Genes: BLASA_3734

17. L-Valine:2-oxoglutarate aminotransferase, EC 2.6.1.42, 2.6.1.6
   3-methyl-2-oxobutanoate + L-glutamate <=> L-valine zwitterion + 2-oxoglutarate  (intracellular)
   Genes: BLASA_3734 or BLASA_4637

18. L-Isoleucine:2-oxoglutarate aminotransferase, EC 2.6.1.42, 2.6.1.67
   2-oxoglutarate + L-isoleucine zwitterion <=> (S)-3-methyl-2-oxovalerate + L-glutamate  (intracellular)
   Genes: BLASA_3734

19. L-Isoleucine:oxygen oxidoreductase (deaminating), EC 1.4.3.2
   H2O + L-isoleucine zwitterion + dioxygen <=> NH4(+) + hydrogen peroxide + (S)-3-methyl-2-oxovalerate  (intracellular)
   Genes: BLASA_3734

20. R07602, EC 1.2.4.4
   H(+) + [Dihydrolipoyllysine-residue (2-methylpropanoyl)transferase] S-(3-methylbutanoyl)dihydrolipoyllysine + Thiamine diphosphate <=> 3-Methyl-1-hydroxybutyl-TPP + Enzyme N6-(lipoyl)lysine  (intracellular)
   Genes: BLASA_1451

21. R07601, EC 1.2.4.4
   2 H(+) + 4-methyl-2-oxopentanoate + Thiamine diphosphate <=> CO(2) + 3-Methyl-1-hydroxybutyl-TPP  (intracellular)
   Genes: BLASA_1451

22. 3-Methylcrotonoyl-CoA:carbon-dioxide ligase (ADP-forming), EC 6.4.1.4
   H(+) + ADP + phosphate + 3-methylglutaconyl-CoA <=> ATP + 3-methylbut-2-enoyl-CoA + bicarbonate  (intracellular)
   Genes: BLASA_1276

23. Propanoyl-CoA:carbon-dioxide ligase (ADP-forming), EC 6.4.1.3
   H(+) + (S)-methylmalonyl-CoA(5-) + ADP + phosphate <=> ATP + bicarbonate + propionyl-CoA(4-)  (intracellular)
   Genes: BLASA_4149

24. 3-Hydroxyisopentyl-CoA hydro-lyase, EC 4.2.1.17
   H2O + 3-methylbut-2-enoyl-CoA <=> 3-hydroxyisovaleryl-CoA  (intracellular)
   Genes: BLASA_1239 or BLASA_3031 or BLASA_3568

25. (R)-Methylmalonyl-CoA CoA-carbonylmutase, EC 5.4.99.2
   succinyl-CoA(5-) <=> (R)-methylmalonyl-CoA(5-)  (intracellular)
   Genes: BLASA_3889 or BLASA_4172 or BLASA_4173 or BLASA_4220 or BLASA_4348

26. Methylmalonyl-CoA epimerase, EC 5.1.99.1
   (R)-methylmalonyl-CoA(5-) <=> (S)-methylmalonyl-CoA(5-)  (intracellular)
   Genes: BLASA_3897

27. (S)-3-Hydroxyisobutyryl-CoA hydro-lyase, EC 4.2.1.17
   H2O + methacrylyl-CoA <=> (S)-3-hydroxyisobutyryl-CoA  (intracellular)
   Genes: BLASA_1239 or BLASA_3031 or BLASA_3568